Lactobacillus sp. UMNPBX3 (Tjmoutinho/Lactobacillus): Limonene and pinene degradation
Organism: Lactobacillus sp. UMNPBX3
3 reactions and 2 genes.
The model file names no subsystems; reactions are grouped by the subsystem or pathway that their identifiers have in BiGG, VMH, KEGG or MetaCyc, so a group may be only a fragment of its pathway.

1. trans-2-Methyl-5-isopropylhexa-2,5-dienal dehydrogenase (rxn04271_c), EC 1.2.1.-
   H2O + NAD + trans-2-Methyl-5-isopropylhexa-2,5-dienal <=> NADH + 2 H+ + trans-2-Methyl-5-isopropylhexa-2,5-dienoic acid  (cytosol)
   Genes: 2042044_._3_._peg_._1361

2. cis-2-Methyl-5-isopropylhexa-2,5-dienal dehydrogenase (rxn04270_c), EC 1.2.1.-
   H2O + NAD + cis-2-Methyl-5-isopropylhexa-2,5-dienal <=> NADH + 2 H+ + cis-2-Methyl-5-isopropylhexa-2,5-dienoic acid  (cytosol)
   Genes: 2042044_._3_._peg_._1361

3. rxn04238 (rxn04238_c), EC 3.7.1.-
   H2O + 4-Isopropenyl-2-oxy-cyclohexanecarboxyl-CoA <=> H+ + 3-Isopropenylpimelyl-CoA  (cytosol)
   Genes: 2042044_._3_._peg_._574